Nucleotide excision repair - Arthrobacter sp. PAMC 25486
KEGG pathway arm03420
Organism: Arthrobacter sp. PAMC 25486 (Prokaryotes > Bacteria > Actinomycetota > Arthrobacter)
Genes are placed on KEGG's reference pathway by orthology. The organism may not use every step.
Class: Genetic Information Processing > Replication and repair

[Genes]
- ART_4054: transcription-repair coupling factor [K03723; EC 5.6.2.4]
- ART_0749: Excinuclease ABC subunit A [K03701]
- ART_0334: excinuclease ABC subunit A [K03701]
- ART_0762: excinuclease ABC subunit B [K03702]
- ART_0746: excinuclease ABC subunit C [K03703]
- ART_3746: putative ATP-dependent DNA helicase [K03657; EC 5.6.2.4]
- ART_1792: ATP-dependent DNA helicase [K03657; EC 5.6.2.4]
- ART_1787: ATP-dependent DNA helicase (UvrD/REP) [K03657; EC 5.6.2.4]
- ART_0775: DNA polymerase I [K02335; EC 2.7.7.7]
- ART_4111: DNA ligase [K01972; EC 6.5.1.2]
